One subsystem of AGORA2 Escherichia coli KTE150, a genome-scale metabolic model of Escherichia coli KTE150, version 2.01: 6 reactions and 2 genes.

reaction | equation | compartment | EC | gene rule | PMID
7-alpha-hydroxysteroid dehydrogenase | Cholate + NAD+ <-> 3alpha,12alpha-Dihydroxy-7-oxo-5beta-cholanate + H+ + NADH | cytosol | - | - | -
7-alpha hydroxysteroid dehydrogenase, NAD+ dependent, cholate specific, periplasmatic | Cholate [periplasm] + NAD+ [cytosol] <-> 3alpha,12alpha-Dihydroxy-7-oxo-5beta-cholanate [periplasm] + H+ [cytosol] + NADH [cytosol] | several | - | - | -
7-alpha hydroxysteroid dehydrogenase, NAD+ dependent, chenodeoxycholate specific, periplasmatic | chenodeoxycholate [periplasm] + NAD+ [cytosol] <-> 7-Dehydrochenodeoxycholate [periplasm] + H+ [cytosol] + NADH [cytosol] | several | - | - | -
Glycodeoxycholate hydrolysis by bile salt hydrolase (EC 3.5.1.24), periplasmatic | Glycodeoxycholic Acid + H2O -> deoxycholic acid + Glycine + H+ | periplasm | - | - | -
rxn03289 | 3alpha,7alpha,12alpha,24-Tetrahydroxy-5beta-cholestanoyl-CoA + NAD+ <-> 3alpha,7alpha,12alpha-trihydroxy-24-oxo-5beta-cholestan-26-oyl-CoA(4-) + H+ + NADH | cytosol | - | WK9_RS10900 or WK9_RS03230 | -
Taurodeoxycholate hydrolysis by bile salt hydrolase (EC 3.5.1.24), periplasmatic | H2O + Taurodeoxycholic acid -> deoxycholic acid + Taurine | periplasm | - | - | -

Subsystem: Bile acid metabolism